Kavšček2015 - Genome-scale metabolic model of Yarrowia lipolytica (iMK735) (27410/group-assingment-team-10): Fructose and Mannose Metabolism
Organism: Yarrowia lipolytica CLIB122
5 reactions and 7 genes.

- ATP + D Fructose 1 phosphate → ADP + D Fructose 1 6 bisphosphate + H in the cytosol. fructose 1 phosphate kinase (EC 2.7.1.56), no gene assigned.
- GTP + H + D Mannose 1 phosphate → GDP D mannose + Diphosphate in the cytosol. mannose 1 phosphate guanylyltransferase (EC 2.7.7.13), encoded by YALI0E15125g and YALI0C06490g.
- D Mannose 1 phosphate ⇌ D Mannose 6 phosphate in the cytosol. phosphomannomutase (EC 5.4.2.8), encoded by YALI0D13112g.
- D Mannose 6 phosphate ⇌ D Fructose 6 phosphate in the cytosol. mannose 6 phosphate isomerase (EC 5.3.1.8), encoded by YALI0B18348g.
- ATP + D Fructose 6 phosphate → ADP + D Fructose 2 6 bisphosphate + H in the cytosol. 6 phosphofructo 2 kinase (EC 2.7.1.105), encoded by YALI0D21010g or YALI0E17633g or YALI0F27885g.

Genes: YALI0E15125g, YALI0C06490g, YALI0B18348g, YALI0D21010g, YALI0E17633g, YALI0F27885g, YALI0D13112g